One subsystem of Lactobacillus delbrueckii strain Lacto_22L (Tjmoutinho/Lactobacillus), a genome-scale metabolic model of Lactobacillus delbrueckii: 4 reactions and 4 genes.
The model file names no subsystems; reactions are grouped by the subsystem or pathway that their identifiers have in BiGG, VMH, KEGG or MetaCyc, so a group may be only a fragment of its pathway.

1. ATP:thiamine diphosphotransferase, EC 2.7.6.2
   ATP + Thiamin <-> AMP + TPP + H+  (cytosol)
   Genes: 1584_._14_._peg_._387

2. ATP:thiamin-phosphate phosphotransferase, EC 2.7.4.16
   ATP + H+ + Thiamine phosphate <-> ADP + TPP  (cytosol)
   Genes: 1584_._14_._peg_._1711

3. Thiamin hydrolase, EC 3.5.99.2
   H2O + Thiamin -> H+ + Toxopyrimidine + 4-Methyl-5--2-hydroxyethyl-thiazole  (cytosol)
   Genes: 1584_._14_._peg_._148

4. 1-Deoxy-D-xylulose-5-phosphate pyruvate-lyase (carboxylating), EC 2.2.1.7
   Pyruvate + H+ + Glyceraldehyde3-phosphate -> CO2 + 1-deoxy-D-xylulose5-phosphate  (cytosol)
   Genes: 1584_._14_._peg_._637

Genes: 1584_._14_._peg_._387, 1584_._14_._peg_._148, 1584_._14_._peg_._637, 1584_._14_._peg_._1711

Subsystem: Thiamine metabolism